One subsystem of bin18.mdl (vicru93/Community-scale-metabolic-modelling-in-AD), a genome-scale metabolic model of an organism or community that the file does not name: 4 reactions and 8 genes.
The model file names no subsystems; reactions are grouped by the subsystem or pathway that their identifiers have in BiGG, VMH, KEGG or MetaCyc, so a group may be only a fragment of its pathway.

- H+ + 4-Carboxymuconolactone → CO2 + 3-oxoadipate-enol-lactone in the cytosol. 4-Carboxymuconolactone carboxy-lyase (EC 4.1.1.44), encoded by bin18.fa_assembly.RAST.CDS.2317 and bin18.fa_assembly.RAST.CDS.2317_mRNA and bin18.fa_assembly.RAST.CDS.2371_mRNA and bin18.fa_assembly.RAST.CDS.536_mRNA and bin18.fa_assembly.RAST.CDS.2371 and bin18.fa_assembly.RAST.CDS.721 and bin18.fa_assembly.RAST.CDS.721_mRNA and bin18.fa_assembly.RAST.CDS.536.
- Acetyl-CoA + Glutaryl-CoA → CoA + 3-Ketopimelyl-CoA in the cytosol. dicarboxylate 3oxoacyl-coa thiolase (c7:0) (EC 2.3.1.-), no gene assigned.
- 3-Ketopimelyl-CoA + NADH + H+ → 3-Hydroxypimelyl-CoA + NAD in the cytosol. 3-hydroxypimeloyl-CoA:NAD+ oxidoreductase (EC 1.1.1.259), no gene assigned.
- 3-Hydroxypimelyl-CoA → H2O + 6-Carboxyhex-2-enoyl-CoA in the cytosol. dicarboxylate enoyl-coa hydratase (c7:0) (EC 4.2.1.-), no gene assigned.

Genes: bin18.fa_assembly.RAST.CDS.2317, bin18.fa_assembly.RAST.CDS.2317_mRNA, bin18.fa_assembly.RAST.CDS.2371_mRNA, bin18.fa_assembly.RAST.CDS.536_mRNA, bin18.fa_assembly.RAST.CDS.2371, bin18.fa_assembly.RAST.CDS.721, bin18.fa_assembly.RAST.CDS.721_mRNA, bin18.fa_assembly.RAST.CDS.536

Subsystem: Benzoate degradation